Transport of unknown mechanism in an organism or community that the file does not name
Subsystem of ZS_bin_23_pep (JianfengLiu1/Biohydrogen_GEMs_iMeta), a genome-scale metabolic model of an organism or community that the file does not name. It holds 5 reactions.
The model file names no subsystems; reactions are grouped by the subsystem or pathway that their identifiers have in BiGG, VMH, KEGG or MetaCyc, so a group may be only a fragment of its pathway.

Boundary reactions, extracellular space, leaves the system: Hydroxylamine.

Boundary reactions, cytosol, leaves the system: Isovalerate; Phosphate.

Boundary reactions, extracellular space, both ways: Succinate; Trimethylamine.